17428 (SBRG/Pseudomonas_putida_GEMs): Cell Envelope Biosynthesis, Lipid A Biosynthesis
Organism: an organism or community that the file does not name
11 reactions and 9 genes.
The model file names no subsystems; reactions are grouped by the subsystem or pathway that their identifiers have in BiGG, VMH, KEGG or MetaCyc, so a group may be only a fragment of its pathway.

1. Tetraacyldisaccharide 4 kinase, EC 2.7.1.130
   ATP + Lipid A Disaccharide dode and decanoyl => ADP + H+ + Lipid IV A pseudomonas 2 3 2 3 Bis beta hydroxydeca dodecayl D glucosaminyl 1 6 beta D glucosamine 1 4 bisphosphate  (cytosol)
   Genes: PP_1900

2. Endotoxin Synthesis lauroyl transferase kdo independent
   Dodecanoyl-ACP (n-C12:0ACP) + Lipid IV A pseudomonas 2 3 2 3 Bis beta hydroxydeca dodecayl D glucosaminyl 1 6 beta D glucosamine 1 4 bisphosphate => Acyl carrier protein + Lipid IV A with laurate  (cytosol)
   Genes: PP_0063 or PP_1735

3. Endotoxin Synthesis myristoyl transferase 2 kdo independent
   Dodecanoyl-ACP (n-C12:0ACP) + Lipid IV A with laurate => Acyl carrier protein + Lipid A without kdo  (cytosol)
   Genes: PP_0063 or PP_1735

4. 3 deoxy D manno octulosonic acid transferase
   CMP-3-deoxy-D-manno-octulosonate + Lipid IV A pseudomonas 2 3 2 3 Bis beta hydroxydeca dodecayl D glucosaminyl 1 6 beta D glucosamine 1 4 bisphosphate => CMP + H+ + KDO lipid IV A pseudomonas  (cytosol)
   Genes: PP_4928

5. 3 deoxy D manno octulosonic acid transferase
   CMP-3-deoxy-D-manno-octulosonate + KDO lipid IV A pseudomonas => CMP + H+ + KDO 2 lipid IV A pseudomonas  (cytosol)
   Genes: PP_4928

6. Endotoxin Synthesis lauroyl transferase
   Dodecanoyl-ACP (n-C12:0ACP) + KDO 2 lipid IV A pseudomonas => Acyl carrier protein + KDO 2 lipid IV A kt with laurate  (cytosol)
   Genes: PP_1735 or PP_0063

7. Endotoxin Synthesis myristoyl transferase
   Dodecanoyl-ACP (n-C12:0ACP) + KDO 2 lipid IV A kt with laurate => Acyl carrier protein + KDO 2 lipid A  (cytosol)
   Genes: PP_0063 or PP_1735

8. Kdo 2 hexa acyl lipid A hydroxylase
   2 2-Oxoglutarate + KDO 2 lipid A + 2 O2 => 2 CO2 + KDO 2 lipid A hydroxilated + 2 Succinate  (cytosol)
   Genes: PP_2423 or PP_4570

9. heptosyltransferase I LPS core synthesis
   ADP-L-glycero-D-manno-heptose + KDO 2 lipid A hydroxilated => ADP + H+ + Heptosyl kdo2 lipidA from pseudomonas  (cytosol)
   Genes: PP_0342

10. heptosyltransferase II LPS core synthesis
   ADP-L-glycero-D-manno-heptose + Heptosyl kdo2 lipidA from pseudomonas => ADP + H+ + Heptosyl heptosyl kdo2 lipidA from pseudomonas  (cytosol)
   Genes: PP_0341

11. UDP sugar hydrolase pseudomonas specific
   H2O + UDP 2 3 3 hydroxydode decanoyl glucosamine => 2 H+ + 2 3 3 hydroxydode decanoyl beta D glucosaminyl 1 phosphate + UMP  (cytosol)
   Genes: PP_2902

Genes: PP_1735, PP_0063, PP_0342, PP_0341, PP_2423, PP_4570, PP_4928, PP_1900, PP_2902